AGORA2 Escherichia coli KTE139: genome-scale metabolic model of Escherichia coli KTE139 (version 2.01)
AGORA2 reconstructs the metabolism of human-associated microbes: drafts from KBase/ModelSEED refined with the DEMETER pipeline (Heinken et al. 2023, PMID 36658342).

The model has 3584 reactions, 3122 metabolites and 1464 genes. Metabolites by compartment: cytosol 2014, extracellular space 554, periplasm 554.

Subsystems (reactions, genes):
- Transport, periplasmatic: 1143, 0
- Exchange/demand reaction: 574, 115
- Glycerophospholipid metabolism: 204, 76
- Drug metabolism: 182, 4
- Fatty acid synthesis: 133, 17
- Nucleotide interconversion: 86, 74
- Arginine and proline metabolism: 47, 78
- Cell wall biosynthesis: 39, 39
- Reactions with no subsystem: 39, 18
- Glycolysis/gluconeogenesis: 38, 69
- Xenobiotics metabolism: 36, 46
- Pyruvate metabolism: 34, 78
- Methionine and cysteine metabolism: 32, 44
- Valine, leucine, and isoleucine metabolism: 31, 41
- Lipopolysaccharide biosynthesis: 31, 36
- Pentose and glucuronate interconversions: 30, 56
- Pentose phosphate pathway: 30, 51
- Phenylalanine metabolism: 29, 31
- Folate metabolism: 29, 34
- Fructose and mannose metabolism: 29, 61
- Ubiquinone and other terpenoid-quinone biosynthesis: 28, 19
- Citric acid cycle: 26, 47
- Starch and sucrose metabolism: 26, 32
- Flavonoid, isoflavonoid, and polyphenol metabolism: 23, 22
- Glycine, serine, alanine, and threonine metabolism: 23, 44
- Pyrimidine synthesis: 23, 21
- Glyoxylate and dicarboxylate metabolism: 22, 44
- Lysine metabolism: 21, 26
- Fatty acid oxidation: 21, 22
- Vitamin B12 metabolism: 20, 13
- NAD metabolism: 20, 30
- Terpenoid backbone biosynthesis: 20, 19
- Biotin metabolism: 19, 12
- Aminosugar metabolism: 19, 38
- Tryptophan metabolism: 18, 29
- Peptide metabolism: 18, 9
- Propanoate metabolism: 17, 31
- Purine catabolism: 17, 26
- Miscellaneous: 17, 31
- Pyrimidine catabolism: 16, 22
- Vitamin B2 metabolism: 16, 22
- Histidine metabolism: 16, 17
- Vitamin B6 metabolism: 15, 22
- Thiamine metabolism: 15, 22
- Galactose metabolism: 15, 24
- Sulfur metabolism: 14, 21
- CoA synthesis: 13, 11
- Purine synthesis: 13, 13
- Sphingolipid metabolism: 13, 7
- Alanine and aspartate metabolism: 13, 16
- Glutathione metabolism: 12, 22
- Glutamate metabolism: 12, 21
- Tyrosine metabolism: 10, 22
- Butanoate metabolism: 9, 11
- Heme synthesis: 9, 11
- Inositol phosphate metabolism: 9, 9
- Ascorbate and aldarate metabolism: 8, 15
- Beta-alanine metabolism: 8, 18
- Urea cycle: 8, 18
- N-glycan degradation: 8, 8
- Bile acid metabolism: 6, 2
- Plant polysaccharide degradation: 6, 6
- Nucleotide sugar metabolism: 6, 17
- Others: 6, 8
- Methane metabolism: 5, 6
- Cholesterol metabolism: 5, 6
- O-glycan degradation: 5, 3
- Unassigned: 5, 8
- Aminobenzoate degradation: 4, 6
- Nucleotide salvage pathway: 4, 6
- Phenylpropanoid biosynthesis: 4, 2
- Squalene and cholesterol synthesis: 4, 8
- Primary amine metabolism: 4, 5
- Geraniol degradation: 4, 11
- Nitrogen metabolism: 4, 4
- Vitamin A metabolism: 4, 15
- Fluorobenzoate degradation: 3, 1
- Benzoate degradation: 3, 2
- Steroid metabolism: 3, 5
- Tetrahydrobiopterin metabolism: 3, 2
- Fatty acid biosynthesis: 3, 2
- Taurine and hypotaurine metabolism: 3, 7
- ROS detoxification: 3, 7
- Zeatin biosynthesis: 2, 2
- Toluene degradation: 2, 3
- Atrazine degradation: 2, 2
- Oxidative phosphorylation: 2, 3
- Biosynthesis of siderophore group nonribosomal peptides: 2, 3
- Diterpenoid biosynthesis: 2, 1
- tRNA Charging: 2, 3
- Bile acid synthesis: 2, 13
- Histone phosphorylation: 2, 5
- Limonene and pinene degradation: 2, 3
- Naphthalene degradation: 2, 5
- CoA catabolism: 2, 3
- Isoquinoline alkaloid biosynthesis: 2, 4
- Selenoamino acid metabolism: 2, 4
- Carbon fixation pathways in prokaryotes: 1, 5
- Glycine, serine and threonine metabolism: 1, 1
- Ether lipid metabolism: 1, 1
- Transport, extracellular: 1, 0
- C5-branched dibasic acid metabolism: 1, 2
- Nicotine degradation: 1, 1
- Heparan sulfate degradation: 1, 1
- Glycosphingolipid metabolism: 1, 1
- Arachidonic acid metabolism: 1, 2
- D-Arginine and D-ornithine metabolism: 1, 2
- Cyanoamino acid metabolism: 1, 4
- Lipoate metabolism: 1, 2
- Carbon fixation in photosynthetic organisms: 1, 1